170187.11 (emmamglass/PATHGENN): Pyrimidine metabolism
Organism: Streptococcus pneumoniae TIGR4
55 reactions and 48 genes.
The model file names no subsystems; reactions are grouped by the subsystem or pathway that their identifiers have in BiGG, VMH, KEGG or MetaCyc, so a group may be only a fragment of its pathway.
Gene identifiers with a prefix, such as ttn:TTX_1445, appear to be sequence matches in KEGG and can belong to other species.

1. P1,P4-Bis(5'-Uridyl)-Tetraphosphate Uridylohydrolase, EC 3.6.1.17
   UppppU + H2O => UTP + H+ + UMP  (cytosol)
   Genes: ttn:TTX_1445

2. ATP:UDP phosphotransferase, EC 2.7.4.6
   ATP + UDP <=> ADP + UTP  (cytosol)
   Genes: spn:SP_1959

3. CTP synthase, EC 6.3.4.2
   H2O + ATP + L-Glutamine + UTP => ADP + Phosphate + L-Glutamate + CTP + 2 H+  (cytosol)
   Genes: spn:SP_0494

4. ATP:CDP phosphotransferase, EC 2.7.4.6
   ATP + CDP <=> ADP + CTP  (cytosol)
   Genes: spn:SP_1959

5. Utp:Ammonia Ligase (Adp-Forming), EC 6.3.4.2
   ATP + NH3 + UTP => ADP + Phosphate + CTP + 2 H+  (cytosol)
   Genes: spn:SP_0494

6. UTP:cytidine 5'-phosphotransferase, EC 2.7.1.48
   UTP + Cytidine <=> UDP + CMP + H+  (cytosol)
   Genes: spd:SPD_0191 or spn:SP_1208

7. UTP:uridine 5'-phosphotransferase, EC 2.7.1.48
   UTP + Uridine <=> UDP + H+ + UMP  (cytosol)
   Genes: spd:SPD_0191 or spn:SP_1208

8. Ump Kinase, EC 2.7.4.14, 2.7.4.22, 2.7.4.4
   ATP + H+ + UMP <=> ADP + UDP  (cytosol)
   Genes: snv:SPNINV200_08630 or spn:SP_1603

9. ITP:uridine 5'-phosphotransferase, EC 2.7.1.48
   ITP + Uridine <=> H+ + IDP + UMP  (cytosol)
   Genes: spd:SPD_0191 or spn:SP_1208

10. ITP:cytidine 5'-phosphotransferase, EC 2.7.1.48
   ITP + Cytidine <=> CMP + H+ + IDP  (cytosol)
   Genes: spd:SPD_0191 or spn:SP_1208

11. dUTP:uridine 5'-phosphotransferase, EC 2.7.1.48
   Uridine + dUTP <=> H+ + UMP + dUDP  (cytosol)
   Genes: spd:SPD_0191 or spn:SP_1208

12. dGTP:uridine 5'-phosphotransferase, EC 2.7.1.48
   dGTP + Uridine <=> H+ + UMP + dGDP  (cytosol)
   Genes: spd:SPD_0191 or spn:SP_1208

13. GTP:uridine 5'-phosphotransferase, EC 2.7.1.48
   GTP + Uridine <=> GDP + H+ + UMP  (cytosol)
   Genes: spd:SPD_0191 or spn:SP_1208

14. dCTP:uridine 5'-phosphotransferase, EC 2.7.1.48
   Uridine + dCTP <=> H+ + UMP + dCDP  (cytosol)
   Genes: spd:SPD_0191 or spn:SP_1208

15. dTTP:uridine 5'-phosphotransferase, EC 2.7.1.48
   Uridine + TTP <=> H+ + UMP + dTDP  (cytosol)
   Genes: spd:SPD_0191 or spn:SP_1208

16. ATP:uridine 5'-phosphotransferase, EC 2.7.1.48
   ATP + Uridine <=> ADP + H+ + UMP  (cytosol)
   Genes: spd:SPD_0191 or spn:SP_1208

17. dATP:uridine 5'-phosphotransferase, EC 2.7.1.48
   dATP + Uridine <=> H+ + UMP + dADP  (cytosol)
   Genes: spd:SPD_0191 or spn:SP_1208

18. dATP:cytidine 5'-phosphotransferase, EC 2.7.1.48
   dATP + Cytidine <=> CMP + H+ + dADP  (cytosol)
   Genes: spd:SPD_0191 or spn:SP_1208

19. Dtdp Phosphotransferase, EC 2.7.4.6
   dTDP + ATP <=> TTP + ADP  (cytosol)
   Genes: spn:SP_1959

20. dTTP:cytidine 5'-phosphotransferase, EC 2.7.1.48
   TTP + Cytidine <=> CMP + H+ + dTDP  (cytosol)
   Genes: spd:SPD_0191 or spn:SP_1208

21. Thymidylate Kinase, EC 2.7.4.12, 2.7.4.13, 2.7.4.9
   ATP + H+ + dTMP <=> ADP + dTDP  (cytosol)
   Genes: spn:SP_0935 or plan:A1s21148_00165

22. 2'-Deoxycytidine diphosphate:oxidized-thioredoxin 2'-oxidoreductase, EC 1.17.4.1
   CDP + trdrd <=> dCDP + H2O + trdox  (cytosol)
   Genes: spn:SP_1180 or cmu:TC_0214 or jpo:G7058_09485 or spn:SP_1179 or abi:Aboo_1160

23. Cytidylate Kinase, EC 2.7.4.14, 2.7.4.25
   dCMP + ATP + H+ <=> ADP + dCDP  (cytosol)
   Genes: spn:SP_1603

24. Dcdp Phosphotransferase, EC 2.7.4.6
   ATP + dCDP <=> dCTP + ADP  (cytosol)
   Genes: spn:SP_1959

25. dCTP:cytidine 5'-phosphotransferase, EC 2.7.1.48
   dCTP + Cytidine <=> CMP + H+ + dCDP  (cytosol)
   Genes: spd:SPD_0191 or spn:SP_1208

26. Thioredoxin Reductase (Nadph), EC 1.6.4.5, 1.8.1.9
   NADPH + H+ + trdox <=> NADP + trdrd  (cytosol)
   Genes: spn:SP_1458 or sphe:GFH32_17950 or pasa:BAOM_2122 or msal:DSM43276_02439 or bprc:D521_1445

27. 2'-Deoxyuridine 5'-diphosphate:oxidized-thioredoxin, EC 1.17.4.1
   UDP + trdrd <=> dUDP + H2O + trdox  (cytosol)
   Genes: spn:SP_1180 or cmu:TC_0214 or jpo:G7058_09485 or spn:SP_1179 or abi:Aboo_1160

28. Dudp Phosphotransferase, EC 2.7.4.6
   ATP + dUDP <=> ADP + dUTP  (cytosol)
   Genes: spn:SP_1959

29. Dutp Pyrophosphatase, EC 3.6.1.19, 3.6.1.23
   dUTP + H2O => dUMP + PPi + 2 H+  (cytosol)
   Genes: sjj:SPJ_1785 or ntr:B0W44_04475 or hadh:FRZ61_49710 or htq:FRZ44_51300 or spn:SP_0021

30. 5,10-Methylenetetrahydrofolate:dUMP C-methyltransferase, EC 2.1.1.45
   5-10-Methylenetetrahydrofolate + dUMP => dTMP + Dihydrofolate  (cytosol)
   Genes: spn:SP_0669

31. ATP:thymidine 5'-phosphotransferase, EC 2.7.1.21
   Thymidine + ATP <=> dTMP + ADP + H+  (cytosol)
   Genes: spn:SP_1018

32. ATP:deoxyuridine 5'-phosphotransferase, EC 2.7.1.21
   ATP + Deoxyuridine <=> ADP + H+ + dUMP  (cytosol)
   Genes: spn:SP_1018

33. Dcmp Aminohydrolase, EC 3.5.4.12
   H2O + H+ + dCMP <=> NH3 + dUMP  (cytosol)
   Genes: spn:SP_0744

34. ATP:dUMP phosphotransferase, EC 2.7.4.4, 2.7.4.9
   ATP + H+ + dUMP <=> ADP + dUDP  (cytosol)
   Genes: spn:SP_0935 or plan:A1s21148_00165

35. dUTP:cytidine 5'-phosphotransferase, EC 2.7.1.48
   dUTP + Cytidine <=> CMP + H+ + dUDP  (cytosol)
   Genes: spd:SPD_0191 or spn:SP_1208

36. dGTP:cytidine 5'-phosphotransferase, EC 2.7.1.48
   dGTP + Cytidine <=> CMP + H+ + dGDP  (cytosol)
   Genes: spd:SPD_0191 or spn:SP_1208

37. Deoxycytidine aminohydrolase, EC 3.5.4.14, 3.5.4.5
   Deoxycytidine + H2O + H+ <=> Deoxyuridine + NH3  (cytosol)
   Genes: spn:SP_0844 or sagp:V193_04415 or sans:DK43_08140 or fpr:FP2_09840

38. deoxyuridine:orthophosphate 2-deoxy-D-ribosyltransferase, EC 2.4.2.1, 2.4.2.23, 2.4.2.3
   Phosphate + Deoxyuridine <=> Uracil + deoxyribose-1-phosphate  (cytosol)
   Genes: spn:SP_0831 or psyt:DSAG12_03462 or spn:SP_0842 or spn:SP_0835

39. UMP diphosphorylase, EC 2.4.2.9
   Uracil + PRPP => PPi + H+ + UMP  (cytosol)
   Genes: spn:SP_1278 or snx:SPNOXC06750

40. Uridine:Phosphate Alpha-D-Ribosyltransferase, EC 2.4.2.2, 2.4.2.3
   Phosphate + Uridine <=> Uracil + Ribose 1-phosphate  (cytosol)
   Genes: psyt:DSAG12_03462 or spn:SP_0842

41. Cytidine:orthophosphate alpha-D-ribosyltransferase, EC 2.4.2.2
   Cytosine + Ribose 1-phosphate => Phosphate + Cytidine  (cytosol)
   Genes: spn:SP_0842

42. Cytidine Deaminase, EC 3.5.4.5
   Cytidine + H2O + H+ <=> Uridine + NH3  (cytosol)
   Genes: spn:SP_0844 or sagp:V193_04415 or sans:DK43_08140 or fpr:FP2_09840

43. ATP:cytidine 5'-phosphotransferase, EC 2.7.1.-, 2.7.1.213, 2.7.1.48
   ATP + Cytidine <=> ADP + CMP + H+  (cytosol)
   Genes: spd:SPD_0191 or spn:SP_1208

44. GTP:cytidine 5'-phosphotransferase, EC 2.7.1.-, 2.7.1.48
   GTP + Cytidine <=> GDP + CMP + H+  (cytosol)
   Genes: spd:SPD_0191 or spn:SP_1208

45. Thymidine:Phosphate Deoxy-Alpha-D-Ribosyltransferase, EC 2.4.2.2, 2.4.2.4
   Thymidine + Phosphate <=> Thymine + deoxyribose-1-phosphate  (cytosol)
   Genes: spn:SP_0842

46. CARBPSYN-RXN, EC 6.3.5.5
   H2O + 2 ATP + L-Glutamine + H2CO3 => Carbamoylphosphate + 2 ADP + Phosphate + L-Glutamate + 2 H+  (cytosol)
   Genes: spn:SP_1275 or spn:SP_1276 or haxi:HAALTHF_04080n

47. ASPCARBTRANS-RXN, EC 2.1.3.2
   L-Aspartate + Carbamoylphosphate => Phosphate + H+ + N-Carbamoyl-L-aspartate  (cytosol)
   Genes: spn:SP_1277

48. Dihydroorotase, EC 3.5.2.3
   N-Carbamoyl-L-aspartate + H+ <=> H2O + S-Dihydroorotate  (cytosol)
   Genes: spn:SP_1167

49. (S)-Dihydroorotate:Nad+ Oxidoreductase, EC 1.3.1.14, 1.3.3.2
   NAD + S-Dihydroorotate <=> NADH + Orotate + H+  (cytosol)
   Genes: pmx:PERMA_0405 or spn:SP_0964

50. OPRT, EC 2.4.2.10
   Orotidylic acid + PPi + H+ <=> PRPP + Orotate  (cytosol)
   Genes: spn:SP_0702

51. Dihydroorotate Dehydrogenase (Ambiguous), EC 1.3.3.1, 1.3.98.1
   O2 + S-Dihydroorotate => H2O2 + Orotate  (cytosol)
   Genes: spn:SP_0764

52. 3-Hydroxypropionate:Nadp+ Oxidoreductase, EC 1.1.1.-, 1.1.1.298
   Hydracrylic acid + NADP <=> 3-Oxopropanoate + NADPH + H+  (cytosol)
   Genes: snx:SPNOXC16810

53. Cytidylate Kinase, EC 2.7.4.14, 2.7.4.25
   ATP + CMP + H+ <=> ADP + CDP  (cytosol)
   Genes: spn:SP_1603

54. Atp:2'-Deoxy-5-Hydroxymethylcytidine-5'-Diphosphate Phosphotransferase, EC 2.7.4.6
   2'-Deoxy-5-hydroxymethylcytidine-5'-diphosphate + ATP <=> 2'-Deoxy-5-hydroxymethylcytidine-5'-triphosphate + ADP  (cytosol)
   Genes: spn:SP_1959

55. ODCase, EC 4.1.1.23
   H+ + Orotidylic acid => CO2 + UMP  (cytosol)
   Genes: spn:SP_0701

Genes: pmx:PERMA_0405, spn:SP_0964, spn:SP_1458, sphe:GFH32_17950, pasa:BAOM_2122, msal:DSM43276_02439, bprc:D521_1445, spn:SP_1180, cmu:TC_0214, jpo:G7058_09485, spn:SP_1179, abi:Aboo_1160, ttn:TTX_1445, spn:SP_0844, sagp:V193_04415, sans:DK43_08140, fpr:FP2_09840, sjj:SPJ_1785, ntr:B0W44_04475, hadh:FRZ61_49710, htq:FRZ44_51300, spn:SP_0021, spn:SP_1275, spn:SP_1276, haxi:HAALTHF_04080n, spn:SP_0831, psyt:DSAG12_03462, spn:SP_0842, spn:SP_0835, spn:SP_1167, snx:SPNOXC16810, spn:SP_1278, snx:SPNOXC06750, snv:SPNINV200_08630, spn:SP_1603, spn:SP_0702, spn:SP_1277, spn:SP_0764, spn:SP_0669, spn:SP_1959, spn:SP_0701, spn:SP_0494, spn:SP_1018, spd:SPD_0191, spn:SP_1208, spn:SP_0744, spn:SP_0935, plan:A1s21148_00165